One subsystem of R_bromii_L263 (cumbof/muODE), a genome-scale metabolic model of an organism or community that the file does not name: 6 reactions and 1 gene.

reaction | equation | compartment | EC | gene rule | PMID
Propanoyl-CoA:(acceptor) 2,3-oxidoreductase | 2 H+ + FAD + Propionyl-CoA => Acrylyl-CoA + FADH2 | cytosol | 1.3.8.1 | NZ_DS480316_1_39 | -
3-Hydroxypropionyl-CoA hydro-lyase | 3-Hydroxypropanoyl-CoA <=> H2O + Acrylyl-CoA | cytosol | 4.2.1.116 | - | -
Butanoyl-CoA:oxygen 2-oxidoreductase | FADH2 + Crotonyl-CoA => H+ + FAD + Butyryl-CoA | cytosol | 1.3.8.1 | NZ_DS480316_1_39 | -
2-Methylpropanoyl-CoA:oxygen 2,3-oxidoreductase | O2 + 2 Isobutyryl-CoA => 2 H2O + 2 Methacrylyl-CoA | cytosol | 1.3.8.1 | NZ_DS480316_1_39 | -
(S)-2-methylbutanoyl-CoA:oxygen 2,3-oxidoreductase | O2 + 2 2-Methylbutyryl-CoA => 2 H2O + 2 Tiglyl-CoA | cytosol | 1.3.8.1 | NZ_DS480316_1_39 | -
Hexanoyl-CoA:(acceptor) 2,3-oxidoreductase | H+ + FAD + Hexanoyl-CoA <=> FADH2 + (2E)-Hexenoyl-CoA | cytosol | 1.3.8.1 | NZ_DS480316_1_39 | -

Subsystem: beta-alanine biosynthesis II